A KEGG organism pathway
Organism: Virgibacillus sp. 6R (Prokaryotes > Bacteria > Bacilli > Virgibacillus)
Genes are placed on KEGG's reference pathway by orthology. The organism may not use every step.

Reaction sequence 1:
Step 1: ADP => dADP. dADP + Thioredoxin disulfide + H2O <=> Thioredoxin + ADP (R02017, EC 1.17.4.1). Catalysed by ribonucleoside-diphosphate reductase alpha chain: BKP57_08985; ribonucleoside-diphosphate reductase beta chain: BKP57_08975.
Step 2: dADP <=> dATP. ATP + dADP <=> ADP + dATP (R01137, EC 2.7.4.6). Catalysed by nucleoside-diphosphate kinase: BKP57_00190.
Step 3: New starting compound: GDP => dGDP. dGDP + Thioredoxin disulfide + H2O <=> GDP + Thioredoxin (R02019, EC 1.17.4.1). Catalysed by ribonucleoside-diphosphate reductase alpha chain: BKP57_08985; ribonucleoside-diphosphate reductase beta chain: BKP57_08975.
Step 4: dGDP <=> dGTP. ATP + dGDP <=> ADP + dGTP (R01857, EC 2.7.4.6). Catalysed by nucleoside-diphosphate kinase: BKP57_00190.
Step 5: New starting compound: CDP => dCDP. dCDP + Thioredoxin disulfide + H2O <=> Thioredoxin + CDP (R02024, EC 1.17.4.1). Catalysed by ribonucleoside-diphosphate reductase alpha chain: BKP57_08985; ribonucleoside-diphosphate reductase beta chain: BKP57_08975.
Step 6: dCDP <=> dCTP. ATP + dCDP <=> ADP + dCTP (R02326, EC 2.7.4.6). Catalysed by nucleoside-diphosphate kinase: BKP57_00190.
Step 7: New starting compound: UDP <=> dUDP. dUDP + Thioredoxin disulfide + H2O <=> Thioredoxin + UDP (R02018, EC 1.17.4.1). Catalysed by ribonucleoside-diphosphate reductase alpha chain: BKP57_08985; ribonucleoside-diphosphate reductase beta chain: BKP57_08975.
Step 8: dUDP <=> dUTP. ATP + dUDP <=> ADP + dUTP (R02331, EC 2.7.4.6). Catalysed by nucleoside-diphosphate kinase: BKP57_00190.

Reaction sequence 2:
Step 1: UDP <=> dUDP. Reaction R02018 (BKP57_08985, BKP57_08975), as in step 7 of reaction sequence 1.
Step 2: dUDP <=> dUTP. Reaction R02331 (BKP57_00190), as in step 8 of reaction sequence 1.
Step 3: dUTP => dUMP. dUTP + H2O <=> dUMP + Diphosphate (R02100, EC 3.6.1.23). Catalysed by dUTP diphosphatase: BKP57_02385.
Step 4: dUMP => dTMP. dUMP + 5,10-Methylenetetrahydrofolate <=> Dihydrofolate + dTMP (R02101, EC 2.1.1.45). Catalysed by thymidylate synthase: BKP57_15170, BKP57_21035.
Step 5: dTMP => dTDP. ATP + dTMP <=> ADP + dTDP (R02094, EC 2.7.4.9). Catalysed by dTMP kinase: BKP57_10880.
Step 6: dTDP <=> dTTP. ATP + dTDP <=> ADP + dTTP (R02093, EC 2.7.4.6). Catalysed by nucleoside-diphosphate kinase: BKP57_00190.

Reaction sequence 3:
Step 1: IMP => Xanthosine 5'-phosphate. IMP + NAD+ + H2O <=> Xanthosine 5'-phosphate + NADH + H+ (R01130, EC 1.1.1.205). Catalysed by IMP dehydrogenase: BKP57_10540.
Step 2: Xanthosine 5'-phosphate => GMP. ATP + Xanthosine 5'-phosphate + Ammonia <=> AMP + Diphosphate + GMP (R01230, EC 6.3.5.2). Catalysed by GMP synthase (glutamine-hydrolysing): BKP57_06740. Alternatively: ATP + Xanthosine 5'-phosphate + L-Glutamine + H2O <=> AMP + Diphosphate + GMP + L-Glutamate (R01231, EC 6.3.5.2). Catalysed by GMP synthase (glutamine-hydrolysing): BKP57_06740.
Step 3: GMP <=> GDP. ATP + GMP <=> ADP + GDP (R00332, EC 2.7.4.8). Catalysed by guanylate kinase: BKP57_19625.
Step 4: GDP <=> GTP. ATP + GDP <=> ADP + GTP (R00330, EC 2.7.4.6). Catalysed by nucleoside-diphosphate kinase: BKP57_00190.

Reaction sequence 4:
Step 1: UMP <=> UDP. ATP + UMP <=> ADP + UDP (R00158, EC 2.7.4.22). Catalysed by uridylate kinase: BKP57_20060.
Step 2: UDP <=> UTP. ATP + UDP <=> ADP + UTP (R00156, EC 2.7.4.6). Catalysed by nucleoside-diphosphate kinase: BKP57_00190.
Step 3: UTP => CTP. ATP + UTP + Ammonia <=> ADP + Orthophosphate + CTP (R00571, EC 6.3.4.2). Catalysed by CTP synthase: BKP57_08390. Alternatively: ATP + UTP + L-Glutamine + H2O <=> ADP + Orthophosphate + CTP + L-Glutamate (R00573, EC 6.3.4.2). Catalysed by CTP synthase: BKP57_08390.
Step 4: CTP <=> CDP. ATP + CDP <=> ADP + CTP (R00570, EC 2.7.4.6). Catalysed by nucleoside-diphosphate kinase: BKP57_00190.

Reaction sequence 5:
Step 1: IMP => N6-(1,2-Dicarboxyethyl)-AMP. GTP + IMP + L-Aspartate <=> GDP + Orthophosphate + N6-(1,2-Dicarboxyethyl)-AMP (R01135, EC 6.3.4.4). Catalysed by adenylosuccinate synthase: BKP57_10345.
Step 2: N6-(1,2-Dicarboxyethyl)-AMP => AMP. N6-(1,2-Dicarboxyethyl)-AMP <=> Fumarate + AMP (R01083, EC 4.3.2.2). Catalysed by adenylosuccinate lyase: BKP57_06040, BKP57_08660.
Step 3: AMP <=> ADP. ATP + AMP <=> 2 ADP (R00127, EC 2.7.4.3). Catalysed by adenylate kinase: BKP57_11465.
Step 4: ADP <=> ATP. ATP + NDP <=> ADP + Nucleoside triphosphate (R00331, EC 2.7.4.6). Catalysed by nucleoside-diphosphate kinase: BKP57_00190.

Reaction sequence 6 (genes listed for only part of it):
Step 1: AMP => IMP. Reaction R00181. No gene is listed for this step.
Step 2: IMP => Inosine. IMP + H2O <=> Inosine + Orthophosphate (R01126, EC 3.1.3.5). Catalysed by 5'/3'-nucleotidase: BKP57_12135.
Step 3: From the substrate of step 1: AMP => Adenosine. AMP + H2O <=> Adenosine + Orthophosphate (R00183, EC 3.1.3.5). Catalysed by 5'/3'-nucleotidase: BKP57_12135.
Step 4: Adenosine => Inosine. Adenosine + H2O <=> Inosine + Ammonia (R01560, EC 3.5.4.4). Catalysed by purine-nucleoside/S-methyl-5'-thioadenosine phosphorylase / adenosine deaminase: BKP57_19500.
Step 5: Inosine <=> Hypoxanthine. Inosine + Orthophosphate <=> Hypoxanthine + alpha-D-Ribose 1-phosphate (R01863, EC 2.4.2.1). Catalysed by purine-nucleoside phosphorylase: BKP57_00475; purine-nucleoside phosphorylase: BKP57_03135; purine-nucleoside/S-methyl-5'-thioadenosine phosphorylase / adenosine deaminase: BKP57_19500.
Step 6: Hypoxanthine => Xanthine. Reaction R01768 or R01769. No gene is listed for this step.
Step 7: Xanthine => Urate. Reaction R02103 or R02107. No gene is listed for this step.

Reaction sequence 7 (genes listed for only part of it):
Step 1: GMP => Guanosine. GMP + H2O <=> Guanosine + Orthophosphate (R01227, EC 3.1.3.5). Catalysed by 5'/3'-nucleotidase: BKP57_12135.
Step 2: Guanosine <=> Guanine. Guanosine + Orthophosphate <=> Guanine + alpha-D-Ribose 1-phosphate (R02147, EC 2.4.2.1). Catalysed by purine-nucleoside phosphorylase: BKP57_00475; purine-nucleoside phosphorylase: BKP57_03135; purine-nucleoside/S-methyl-5'-thioadenosine phosphorylase / adenosine deaminase: BKP57_19500.
Step 3: Guanine => Xanthine. Guanine + H2O <=> Xanthine + Ammonia (R01676, EC 3.5.4.3). Catalysed by guanine deaminase: BKP57_12830.
Step 4: Xanthine => Urate. Reaction R02103 or R02107. No gene is listed for this step.

Further reactions:
  Adenine <=> AMP. AMP + Diphosphate <=> Adenine + 5-Phospho-alpha-D-ribose 1-diphosphate (R00190, EC 2.4.2.7). Catalysed by adenine phosphoribosyltransferase: BKP57_01465.
  Adenine => Hypoxanthine. Adenine + H2O <=> Hypoxanthine + Ammonia (R01244, EC 3.5.4.2). Catalysed by adenine deaminase: BKP57_05985.
  Hypoxanthine => IMP. IMP + Diphosphate <=> Hypoxanthine + 5-Phospho-alpha-D-ribose 1-diphosphate (R01132, EC 2.4.2.8). Catalysed by hypoxanthine phosphoribosyltransferase: BKP57_11085.
  GMP => IMP. IMP + Ammonia + NADP+ <=> GMP + NADPH + H+ (R01134, EC 1.7.1.7). Catalysed by GMP reductase: BKP57_10150.
  Deoxyguanosine => dGMP. ATP + Deoxyguanosine <=> ADP + dGMP (R01967, EC 2.7.1.113). Catalysed by deoxyguanosine kinase: BKP57_10620.
  dGMP => Deoxyguanosine. dGMP + H2O <=> Deoxyguanosine + Orthophosphate (R01968, EC 3.1.3.5). Catalysed by 5'/3'-nucleotidase: BKP57_12135.
  Deoxyguanosine <=> Guanine. Deoxyguanosine + Orthophosphate <=> Guanine + 2-Deoxy-D-ribose 1-phosphate (R01969, EC 2.4.2.1). Catalysed by purine-nucleoside phosphorylase: BKP57_00475; purine-nucleoside phosphorylase: BKP57_03135.
  Guanine => GMP. GMP + Diphosphate <=> Guanine + 5-Phospho-alpha-D-ribose 1-diphosphate (R01229, EC 2.4.2.22, 2.4.2.8). Catalysed by hypoxanthine phosphoribosyltransferase: BKP57_11085; xanthine phosphoribosyltransferase: BKP57_04365.
  dGMP <=> dGDP. ATP + dGMP <=> ADP + dGDP (R02090, EC 2.7.4.8). Catalysed by guanylate kinase: BKP57_19625.
  Cytosine => Uracil. Cytosine + H2O <=> Uracil + Ammonia (R00974, EC 3.5.4.1). Catalysed by cytosine/creatinine deaminase: BKP57_16310.
  Uracil => UMP. UMP + Diphosphate <=> Uracil + 5-Phospho-alpha-D-ribose 1-diphosphate (R00966, EC 2.4.2.9). Catalysed by uracil phosphoribosyltransferase: BKP57_08290; pyrimidine operon attenuation protein / uracil phosphoribosyltransferase: BKP57_19545.
  UMP => Uridine. UMP + H2O <=> Uridine + Orthophosphate (R00963, EC 3.1.3.5). Catalysed by 5'/3'-nucleotidase: BKP57_12135.
  Uridine => UMP. ATP + Uridine <=> ADP + UMP (R00964, EC 2.7.1.48). Catalysed by uridine kinase: BKP57_01355.
  Uridine => UMP. GTP + Uridine <=> GDP + UMP (R00968, EC 2.7.1.48). Catalysed by uridine kinase: BKP57_01355.
  Uridine <=> Uracil. Uridine + Orthophosphate <=> Uracil + alpha-D-Ribose 1-phosphate (R01876, EC 2.4.2.2). Catalysed by pyrimidine-nucleoside phosphorylase: deoA (BKP57_00470).
  CMP => Cytidine. CMP + H2O <=> Cytidine + Orthophosphate (R00511, EC 3.1.3.5). Catalysed by 5'/3'-nucleotidase: BKP57_12135.
  Cytidine => CMP. ATP + Cytidine <=> ADP + CMP (R00513, EC 2.7.1.48). Catalysed by uridine kinase: BKP57_01355.
  CMP <=> CDP. ATP + CMP <=> ADP + CDP (R00512, EC 2.7.4.25). Catalysed by CMP/dCMP kinase: BKP57_00270.
  Cytidine => CMP. GTP + Cytidine <=> GDP + CMP (R00517, EC 2.7.1.48). Catalysed by uridine kinase: BKP57_01355.
  Cytidine <=> Cytosine. Cytidine + Orthophosphate <=> Cytosine + alpha-D-Ribose 1-phosphate (R02296, EC 2.4.2.2). Catalysed by pyrimidine-nucleoside phosphorylase: deoA.
  dCMP => dUMP. dCMP + H2O <=> dUMP + Ammonia (R01663, EC 3.5.4.12). Catalysed by dCMP deaminase: BKP57_01195.
  dUMP => dUDP. ATP + dUMP <=> ADP + dUDP (R02098, EC 2.7.4.9). Catalysed by dTMP kinase: BKP57_10880.
  dUMP => Deoxyuridine. dUMP + H2O <=> Deoxyuridine + Orthophosphate (R02102, EC 3.1.3.5). Catalysed by 5'/3'-nucleotidase: BKP57_12135.
  Deoxyuridine => dUMP. ATP + Deoxyuridine <=> ADP + dUMP (R02099, EC 2.7.1.21). Catalysed by thymidine kinase: BKP57_08350.
  dCMP => Deoxycytidine. dCMP + H2O <=> Deoxycytidine + Orthophosphate (R01664, EC 3.1.3.5). Catalysed by 5'/3'-nucleotidase: BKP57_12135.
  Deoxycytidine => dCMP. ATP + Deoxycytidine <=> ADP + dCMP (R01666, EC 2.7.1.74). Catalysed by deoxyadenosine/deoxycytidine kinase: BKP57_10615.
  dCMP <=> dCDP. ATP + dCMP <=> ADP + dCDP (R01665, EC 2.7.4.25). Catalysed by CMP/dCMP kinase: BKP57_00270.
  dCTP => dUTP. dCTP + H2O <=> dUTP + Ammonia (R02325, EC 3.5.4.13). Catalysed by dCTP deaminase: BKP57_15495.
  dTMP => Thymidine. dTMP + H2O <=> Thymidine + Orthophosphate (R01569, EC 3.1.3.5). Catalysed by 5'/3'-nucleotidase: BKP57_12135.
  Thymidine => dTMP. ATP + Thymidine <=> ADP + dTMP (R01567, EC 2.7.1.21). Catalysed by thymidine kinase: BKP57_08350.
  Thymidine <=> Thymine. Thymidine + Orthophosphate <=> Thymine + 2-Deoxy-D-ribose 1-phosphate (R01570, EC 2.4.2.2). Catalysed by pyrimidine-nucleoside phosphorylase: deoA.
  Inosine => Hypoxanthine. Inosine + H2O <=> Hypoxanthine + D-Ribose (R01770, EC 3.2.2.1). Catalysed by purine nucleosidase: BKP57_17960.
  Adenosine => Adenine. Adenosine + H2O <=> Adenine + D-Ribose (R01245, EC 3.2.2.1). Catalysed by purine nucleosidase: BKP57_17960.
  Adenosine <=> Adenine. Adenosine + Orthophosphate <=> Adenine + alpha-D-Ribose 1-phosphate (R01561, EC 2.4.2.1). Catalysed by purine-nucleoside phosphorylase: BKP57_00475; purine-nucleoside phosphorylase: BKP57_03135; purine-nucleoside/S-methyl-5'-thioadenosine phosphorylase / adenosine deaminase: BKP57_19500.
  Xanthine => Xanthosine 5'-phosphate. Xanthosine 5'-phosphate + Diphosphate <=> Xanthine + 5-Phospho-alpha-D-ribose 1-diphosphate (R02142, EC 2.4.2.22, 2.4.2.8). Catalysed by hypoxanthine phosphoribosyltransferase: BKP57_11085; xanthine phosphoribosyltransferase: BKP57_04365.
  Xanthosine 5'-phosphate => Xanthosine. Xanthosine 5'-phosphate + H2O <=> Xanthosine + Orthophosphate (R02719, EC 3.1.3.5). Catalysed by 5'/3'-nucleotidase: BKP57_12135.
  Xanthosine => Xanthine. Xanthosine + H2O <=> Xanthine + D-Ribose (R02143, EC 3.2.2.1). Catalysed by purine nucleosidase: BKP57_17960.
  Xanthosine <=> Xanthine. Xanthosine + Orthophosphate <=> Xanthine + alpha-D-Ribose 1-phosphate (R02297, EC 2.4.2.1). Catalysed by purine-nucleoside phosphorylase: BKP57_00475; purine-nucleoside phosphorylase: BKP57_03135.
  ATP => dATP. ATP + Formate <=> dATP + CO2 + H2O (R11634, EC 1.1.98.6). Catalysed by ribonucleoside-triphosphate reductase (formate): BKP57_12895.
  GTP => dGTP. GTP + Formate <=> dGTP + CO2 + H2O (R11633, EC 1.1.98.6). Catalysed by ribonucleoside-triphosphate reductase (formate): BKP57_12895.
  UTP => dUTP. UTP + Formate <=> dUTP + CO2 + H2O (R11635, EC 1.1.98.6). Catalysed by ribonucleoside-triphosphate reductase (formate): BKP57_12895.
  CTP => dCTP. CTP + Formate <=> dCTP + CO2 + H2O (R11636, EC 1.1.98.6). Catalysed by ribonucleoside-triphosphate reductase (formate): BKP57_12895.
  Guanosine => Guanine. Guanosine + H2O <=> Guanine + D-Ribose (R01677, EC 3.2.2.1). Catalysed by purine nucleosidase: BKP57_17960.
  XTP => Xanthosine 5'-phosphate. XTP + H2O <=> Xanthosine 5'-phosphate + Diphosphate (R02720, EC 3.6.1.66). Catalysed by XTP/dITP diphosphohydrolase: BKP57_01810.
  dIDP <=> dITP. ATP + dIDP <=> ADP + dITP (R03530, EC 2.7.4.6). Catalysed by nucleoside-diphosphate kinase: BKP57_00190.
  dITP => 2'-Deoxyinosine 5'-phosphate. dITP + H2O <=> 2'-Deoxyinosine 5'-phosphate + Diphosphate (R03531, EC 3.6.1.66). Catalysed by XTP/dITP diphosphohydrolase: BKP57_01810.
  2'-Deoxyinosine 5'-phosphate => Deoxyinosine. 2'-Deoxyinosine 5'-phosphate + H2O <=> Deoxyinosine + Orthophosphate (R12958, EC 3.1.3.5). Catalysed by 5'/3'-nucleotidase: BKP57_12135.
  Deoxyinosine <=> Hypoxanthine. Deoxyinosine + Orthophosphate <=> Hypoxanthine + 2-Deoxy-D-ribose 1-phosphate (R02748, EC 2.4.2.1). Catalysed by purine-nucleoside phosphorylase: BKP57_00475; purine-nucleoside phosphorylase: BKP57_03135.
  XTP => XDP. XTP + H2O <=> XDP + Orthophosphate (R12589, EC 3.6.1.73). Catalysed by inosine/xanthosine triphosphatase: yjjX (BKP57_02805).
  ITP => IDP. ITP + H2O <=> IDP + Orthophosphate (R00719, EC 3.6.1.73). Catalysed by inosine/xanthosine triphosphatase: yjjX.
  IDP <=> ITP. ATP + IDP <=> ADP + ITP (R00722, EC 2.7.4.6). Catalysed by nucleoside-diphosphate kinase: BKP57_00190.
  dAMP <=> dADP. ATP + dAMP <=> ADP + dADP (R01547, EC 2.7.4.3). Catalysed by adenylate kinase: BKP57_11465.
  dAMP => Deoxyadenosine. dAMP + H2O <=> Deoxyadenosine + Orthophosphate (R02088, EC 3.1.3.5). Catalysed by 5'/3'-nucleotidase: BKP57_12135.
  Deoxyadenosine => dAMP. ATP + Deoxyadenosine <=> ADP + dAMP (R02089, EC 2.7.1.76). Catalysed by deoxyadenosine/deoxycytidine kinase: BKP57_10615.
  Deoxyadenosine <=> Adenine. Deoxyadenosine + Orthophosphate <=> Adenine + 2-Deoxy-D-ribose 1-phosphate (R02557, EC 2.4.2.1). Catalysed by purine-nucleoside phosphorylase: BKP57_00475; purine-nucleoside phosphorylase: BKP57_03135.

Name of this pathway: Nucleotide metabolism - Virgibacillus sp. 6R
KEGG pathway vig01232
Class: Pathway map

Modules complete in this genome:
  Adenine ribonucleotide biosynthesis, IMP => ADP,ATP (M00049)
  Guanine ribonucleotide biosynthesis, IMP => GDP,GTP (M00050)
  Pyrimidine ribonucleotide biosynthesis, UMP => UDP/UTP,CDP/CTP (M00052)
  Deoxyribonucleotide biosynthesis, ADP/GDP/CDP/UDP => dATP/dGTP/dCTP/dUTP (M00053)
  Pyrimidine deoxyribonucleotide biosynthesis, UDP => dTTP (M00938)
